One subsystem of EMBL GEMs Halomonas xinjiangensis TRM 0175, a genome-scale metabolic model of Halomonas xinjiangensis TRM 0175: 16 reactions and 10 genes.
The model file names no subsystems; reactions are grouped by the subsystem or pathway that their identifiers have in BiGG, VMH, KEGG or MetaCyc, so a group may be only a fragment of its pathway.

1. Lysine oxygenase, EC 1.13.12.2
   L-Lysine + O2 -> CO2 + H+ + H2O + 5-Aminopentanamide  (cytosol)

2. APENTAMAH, EC 3.5.1.30
   H2O + 5-Aminopentanamide -> 5-Aminopentanoate + Ammonia  (cytosol)
   Genes: WP_043526152.1

3. 5-aminopentanoate:2-oxoglutarate aminotransferase, EC 2.6.1.48
   2-Oxoglutarate + 5-Aminopentanoate <-> L-Glutamate + 5-Oxopentanoate  (cytosol)
   Genes: WP_043527315.1

4. 2 aminoadipate transaminase, EC 2.6.1.39
   L-Glutamate + 2 Oxoadipate <-> 2-Oxoglutarate + L 2 Aminoadipate  (cytosol)

5. D Lysine2 oxoglutarate aminotransferase
   2-Oxoglutarate + D-Lysine <-> D-Glutamate + 6-Amino-2-oxohexanoate  (cytosol)

6. PPD2CSPp spontaneous cyclization reaction
   6-Amino-2-oxohexanoate <-> H2O + Delta1-Piperideine-2-carboxylate  (cytosol)

7. L PipecolateNADP 2 oxidoreductase, EC 1.5.1.21
   H+ + NADPH + Delta1-Piperideine-2-carboxylate -> NADP+ + L-Pipecolate  (cytosol)
   Genes: WP_043532110.1

8. L Pipecolateoxygen 1 6 oxidoreductase, EC 1.5.3.7
   O2 + L-Pipecolate -> H+ + Hydrogen peroxide + 2,3,4,5-Tetrahydropyridine-2-carboxylate  (cytosol)

9. AAPSAS, EC 1.2.1.31, 1.4.1.18
   H+ + H2O + 2,3,4,5-Tetrahydropyridine-2-carboxylate <-> L 2 Aminoadipate 6 semialdehyde  (cytosol)

10. L-aminoadipate-semialdehyde dehydrogenase (NADH), EC 1.2.1.31
   H2O + NAD+ + L 2 Aminoadipate 6 semialdehyde -> 2 H+ + NADH + L 2 Aminoadipate  (cytosol)

11. Glutarate-semialdehyde:NAD+ oxidoreductase, EC 1.2.1.20
   H2O + NAD+ + 5-Oxopentanoate -> 2 H+ + NADH + Glutarate  (cytosol)
   Genes: WP_043529778.1 or WP_043530303.1 or WP_043531966.1

12. Glutaryl-CoA synthetase, EC 6.2.1.6
   ATP + CoA + Glutarate -> ADP + Phosphate + Glutaryl-CoA  (cytosol)
   Genes: WP_043527364.1

13. Glutaryl-CoA dehydrogenase (citosol), EC 1.3.99.7
   FAD + H+ + Glutaryl-CoA -> Crotonoyl-CoA + CO2 + FADH2  (cytosol)
   Genes: WP_043526308.1

14. Lysine racemase, EC 5.1.1.9
   L-Lysine <-> D-Lysine  (cytosol)

15. 2 Oxoadipatelipoamde 2 oxidoreductase decarboxylating and acceptor succinylating, EC 1.2.4.2
   H+ + 2 Oxoadipate + Lipoamide -> CO2 + S-Glutaryldihydrolipoamide  (cytosol)
   Genes: WP_043527369.1

16. Glutaryl CoAdihydrolipoamide S succinyltransferase, EC 2.3.1.61
   CoA + S-Glutaryldihydrolipoamide -> Dihydrolipoamide + Glutaryl-CoA  (cytosol)
   Genes: WP_043527371.1

Genes: WP_043532110.1, WP_043526152.1, WP_043527315.1, WP_043527364.1, WP_043527371.1, WP_043526308.1, WP_043527369.1, WP_043529778.1, WP_043530303.1, WP_043531966.1

Subsystem: Lysine metabolism